AGORA2 Salmonella enterica subsp enterica serovar Montevideo str 19N: Methane metabolism
Organism: Salmonella enterica subsp enterica serovar Montevideo str 19N
5 reactions and 5 genes.

1. 6-phospho-3-hexuloisomerase (6P3HXI), EC 5.3.1.27
   D-arabino-6-Phospho-hex-3-ulose <-> D-Fructose 6-phosphate  (cytosol)
   Genes: WP_001149561.1 or SEEM19N_RS08275

2. alpha,beta-Dihydroxyethyl-TPP:formaldehyde glycolaldehydetransferase (FALDGAT)
   alpha,beta-Dihydroxyethyl-ThDP + formaldehyde <-> glycerone + H+ + Thiamine diphosphate  (cytosol)
   Genes: WP_000006768.1

3. D-Xylulose-5-phosphate:formaldehyde glycolaldehydetransferase (X5PGAT)
   formaldehyde + D-xylulose 5-phosphate(2-) <-> glycerone + Glyceraldehyde 3-phosphate  (cytosol)
   Genes: WP_000006768.1

4. formaldehyde dehydrogenase (FALDH2), EC 1.1.1, 1.1.1.284
   hydroxymethylglutathione + NAD+ <-> S-formylglutathionate(1-) + H+ + NADH  (cytosol)
   Genes: SEEM19N_RS01900

5. S-(hydroxymethyl)glutathione:NADP+ oxidoreductase (SHMGTyOX), EC 1.1.1.284
   S-(hydroxymethyl)glutathione(1-) + NADP+ <-> S-formylglutathionate(1-) + H+ + NADPH  (cytosol)
   Genes: WP_000646115.1 or SEEM19N_RS01900

Genes: WP_001149561.1, SEEM19N_RS08275, WP_000006768.1, SEEM19N_RS01900, WP_000646115.1